One subsystem of iYL1228 strain model KP12773, a genome-scale metabolic model of Klebsiella pneumoniae strain KP12773: 21 reactions and 24 genes.

1. 3-deoxy-D-arabino-heptulosonate 7-phosphate synthetase, EC 2.5.1.54
   D-Erythrose 4-phosphate + H2O + Phosphoenolpyruvate -> 2-Dehydro-3-deoxy-D-arabino-heptonate 7-phosphate + Phosphate  (cytosol)
   Genes: aroF [KPN_02923] or aroG [KPN_00758] or aroH [KPN_02162]

2. 3-dehydroquinate synthase, EC 4.2.3.4
   2-Dehydro-3-deoxy-D-arabino-heptonate 7-phosphate -> 3-Dehydroquinate + Phosphate  (cytosol)
   Genes: aroB [KPN_03760]

3. 3-dehydroquinate dehydratase, irreversible, EC 4.2.1.10
   3-Dehydroquinate -> 3-Dehydroshikimate + H2O  (cytosol)
   Genes: aroD [KPN_00073]

4. Shikimate dehydrogenase, EC 1.1.1.25, 1.1.1.282
   3-Dehydroshikimate + H+ + Nicotinamide adenine dinucleotide phosphate - reduced <-> Nicotinamide adenine dinucleotide phosphate + Shikimate  (cytosol)
   Genes: aroE [KPN_03682] or aroE [KPN_00075]

5. Shikimate kinase, EC 2.7.1.71
   ATP C10H12N5O13P3 + Shikimate -> ADP C10H12N5O10P2 + H+ + Shikimate 5-phosphate  (cytosol)
   Genes: aroK [KPN_03761] or aroL [KPN_00332]

6. 3-phosphoshikimate 1-carboxyvinyltransferase, EC 2.5.1.19
   Phosphoenolpyruvate + Shikimate 5-phosphate <-> 5-O-(1-Carboxyvinyl)-3-phosphoshikimate + Phosphate  (cytosol)
   Genes: aroA [KPN_00936]

7. Chorismate synthase, EC 4.2.3.5
   5-O-(1-Carboxyvinyl)-3-phosphoshikimate -> Chorismate + Phosphate  (cytosol)
   Genes: aroC [KPN_02719]

8. Anthranilate synthase, EC 4.1.3.27
   Chorismate + L-Glutamine -> Anthranilate + L-Glutamate + H+ + Pyruvate  (cytosol)
   Genes: trpD [KPN_01256] and trpE [KPN_01257]

9. Acetyl-CoA:anthranilate acetyltransferase
   Acetyl-CoA + Anthranilate -> N-Acetylanthranilate + Coenzyme A  (cytosol)
   Genes: nhoA [KPN_01884]

10. Anthranilate phosphoribosyltransferase, EC 2.4.2.18
   Anthranilate + 5-Phospho-alpha-D-ribose 1-diphosphate -> Diphosphate + N-(5-Phospho-D-ribosyl)anthranilate  (cytosol)
   Genes: trpD [KPN_01256]

11. Phosphoribosylanthranilate isomerase (irreversible), EC 5.3.1.24
   N-(5-Phospho-D-ribosyl)anthranilate -> 1-(2-Carboxyphenylamino)-1-deoxy-D-ribulose 5-phosphate  (cytosol)
   Genes: trpC [KPN_01255]

12. Indole-3-glycerol-phosphate synthase, EC 4.1.1.48
   1-(2-Carboxyphenylamino)-1-deoxy-D-ribulose 5-phosphate + H+ -> C'-(3-Indolyl)-glycerol 3-phosphate + CO2 + H2O  (cytosol)
   Genes: trpC [KPN_01255]

13. Tryptophan synthase (indoleglycerol phosphate), EC 4.2.1.20
   C'-(3-Indolyl)-glycerol 3-phosphate + L-Serine -> Glyceraldehyde 3-phosphate + H2O + L-Tryptophan  (cytosol)
   Genes: trpB [KPN_01254] and trpA [KPN_01253]

14. Tryptophan synthase (indoleglycerol phosphate), EC 4.1.2.8, 4.2.1.20
   C'-(3-Indolyl)-glycerol 3-phosphate -> Glyceraldehyde 3-phosphate + Indole  (cytosol)
   Genes: trpB [KPN_01254] and trpA [KPN_01253]

15. Tryptophan synthase (indole), EC 4.2.1.122, 4.2.1.20
   Indole + L-Serine -> H2O + L-Tryptophan  (cytosol)
   Genes: trpB [KPN_01254] and trpA [KPN_01253]

16. Phenylalanine transaminase, EC 2.6.1.1, 2.6.1.5, 2.6.1.57
   2-Oxoglutarate + L-Phenylalanine <-> L-Glutamate + Phenylpyruvate  (cytosol)
   Genes: ybdL [KPN_00645] or aspC [KPN_00955] or KPN_01365 or tyrB [KPN_04441] or ilvE [KPN_04269]

17. Tyrosine transaminase, EC 2.6.1.1, 2.6.1.5, 2.6.1.57
   2-Oxoglutarate + L-Tyrosine <-> 3-(4-Hydroxyphenyl)pyruvate + L-Glutamate  (cytosol)
   Genes: KPN_01365 or tyrB [KPN_04441] or ybdL [KPN_00645] or aspC [KPN_00955]

18. Chorismate mutase, EC 5.4.99.5
   Chorismate -> Prephenate  (cytosol)
   Genes: pheA [KPN_02920] or tyrA [KPN_02922]

19. Prephenate dehydrogenase, EC 1.3.1.12
   Nicotinamide adenine dinucleotide + Prephenate -> 3-(4-Hydroxyphenyl)pyruvate + CO2 + Nicotinamide adenine dinucleotide - reduced  (cytosol)
   Genes: tyrA [KPN_02922]

20. Prephenate dehydratase, EC 4.2.1.51, 4.2.1.91
   H+ + Prephenate -> CO2 + H2O + Phenylpyruvate  (cytosol)
   Genes: pheA [KPN_02920]

21. Phospho-L-tyrosine phosphatase (periplasmic)
   H2O + Phosphotyrosine -> Phosphate + L-Tyrosine  (periplasm)
   Genes: aphA [KPN_04442]

Genes: nhoA, trpD, trpE, pheA, tyrA, aroC, aroF, aroG, aroH, aroB, aroD, trpC, ybdL, aspC, KPN_01365, tyrB, ilvE, aroA, aroE, aroK, aroL, trpB, trpA, aphA

Subsystem: Tyrosine, Tryptophan, and Phenylalanine Metabolism